Pathway: Metabolic pathways - Streptomyces subrutilus (part 2 of 8)
KEGG pathway ssub01100
Organism: Streptomyces subrutilus (Prokaryotes > Bacteria > Actinomycetota > Streptomyces)
Projected from a reference pathway through KEGG orthologs, so not all of it need apply to this organism.

## Cobalamin biosynthesis, cobyrinate a,c-diamide => cobalamin (module M00122, complete in this genome)
Step 7: N1-(5-Phospho-alpha-D-ribosyl)-5,6-dimethylbenzimidazole <=> alpha-Ribazole. N1-(5-Phospho-alpha-D-ribosyl)-5,6-dimethylbenzimidazole + H2O <=> alpha-Ribazole + Orthophosphate (R04594, EC 3.1.3.73). Catalysed by ribonuclease H / adenosylcobalamin/alpha-ribazole phosphatase: CP968_23315.
Step 8: Adenosine-GDP-cobinamide + alpha-Ribazole <=> Cobamide coenzyme. Cobamide coenzyme + GMP <=> Adenosine-GDP-cobinamide + alpha-Ribazole (R05223, EC 2.7.8.26). Catalysed by adenosylcobinamide-GDP ribazoletransferase: CP968_23870.

## Riboflavin biosynthesis, plants and bacteria, GTP => riboflavin/FMN/FAD (module M00125, complete in this genome)
Step 1: GTP <=> 2,5-Diamino-6-(5-phospho-D-ribosylamino)pyrimidin-4(3H)-one. GTP + 4 H2O <=> Formate + 2,5-Diamino-6-(5-phospho-D-ribosylamino)pyrimidin-4(3H)-one + 2 Orthophosphate (R00425, EC 3.5.4.25). Catalysed by 3,4-dihydroxy 2-butanone 4-phosphate synthase / GTP cyclohydrolase II: CP968_27400.
Step 2: 2,5-Diamino-6-(5-phospho-D-ribosylamino)pyrimidin-4(3H)-one <=> 5-Amino-6-(5'-phosphoribosylamino)uracil. 2,5-Diamino-6-(5-phospho-D-ribosylamino)pyrimidin-4(3H)-one + H2O <=> 5-Amino-6-(5'-phosphoribosylamino)uracil + Ammonia (R03459, EC 3.5.4.26). Catalysed by diaminohydroxyphosphoribosylaminopyrimidine deaminase / 5-amino-6-(5-phosphoribosylamino)uracil reductase: ribD (CP968_27385).
Step 3: 5-Amino-6-(5'-phosphoribosylamino)uracil <=> 5-Amino-6-(5'-phospho-D-ribitylamino)uracil. 5-Amino-6-(5'-phospho-D-ribitylamino)uracil + NADP+ <=> 5-Amino-6-(5'-phosphoribosylamino)uracil + NADPH + H+ (R03458, EC 1.1.1.193). Catalysed by diaminohydroxyphosphoribosylaminopyrimidine deaminase / 5-amino-6-(5-phosphoribosylamino)uracil reductase: ribD.
Step 4: 5-Amino-6-(5'-phospho-D-ribitylamino)uracil <=> 5-Amino-6-(1-D-ribitylamino)uracil. 5-Amino-6-(5'-phospho-D-ribitylamino)uracil + H2O <=> 5-Amino-6-(1-D-ribitylamino)uracil + Orthophosphate (R07280, EC 3.1.3.104). Catalysed by FMN hydrolase / 5-amino-6-(5-phospho-D-ribitylamino)uracil phosphatase: CP968_06495.
Step 5: New starting compound: D-Ribulose 5-phosphate <=> L-3,4-Dihydroxybutan-2-one 4-phosphate. D-Ribulose 5-phosphate <=> L-3,4-Dihydroxybutan-2-one 4-phosphate + Formate (R07281, EC 4.1.99.12). Catalysed by 3,4-dihydroxy 2-butanone 4-phosphate synthase / GTP cyclohydrolase II: CP968_27400.
Step 6: 5-Amino-6-(1-D-ribitylamino)uracil + L-3,4-Dihydroxybutan-2-one 4-phosphate <=> 6,7-Dimethyl-8-(D-ribityl)lumazine. 5-Amino-6-(1-D-ribitylamino)uracil + L-3,4-Dihydroxybutan-2-one 4-phosphate <=> 6,7-Dimethyl-8-(D-ribityl)lumazine + 2 H2O + Orthophosphate (R04457, EC 2.5.1.78). Catalysed by 6,7-dimethyl-8-ribityllumazine synthase: CP968_27405.
Step 7: 6,7-Dimethyl-8-(D-ribityl)lumazine <=> Riboflavin. 2 6,7-Dimethyl-8-(D-ribityl)lumazine <=> Riboflavin + 5-Amino-6-(1-D-ribitylamino)uracil (R00066, EC 2.5.1.9). Catalysed by riboflavin synthase: CP968_27390.
Step 8: Riboflavin <=> FMN. ATP + Riboflavin <=> ADP + FMN (R00549, EC 2.7.1.26). Catalysed by riboflavin kinase / FMN adenylyltransferase: CP968_09390.
Step 9: FMN <=> FAD. ATP + FMN <=> Diphosphate + FAD (R00161, EC 2.7.7.2). Catalysed by riboflavin kinase / FMN adenylyltransferase: CP968_09390.

## Gluconeogenesis, oxaloacetate => fructose-6P (module M00003, complete in this genome)
Step 1: Oxaloacetate <=> Phosphoenolpyruvate. GTP + Oxaloacetate <=> GDP + Phosphoenolpyruvate + CO2 (R00431, EC 4.1.1.32). Catalysed by phosphoenolpyruvate carboxykinase (GTP): CP968_12800. Alternatively: ITP + Oxaloacetate <=> IDP + Phosphoenolpyruvate + CO2 (R00726, EC 4.1.1.32). Catalysed by phosphoenolpyruvate carboxykinase (GTP): CP968_12800.
Step 2: Phosphoenolpyruvate <=> 2-Phospho-D-glycerate. Reaction R00658 (CP968_20055), as in step 9 of module M00001.
Step 3: 2-Phospho-D-glycerate <=> 3-Phospho-D-glycerate. Reaction R01518 (CP968_18460, CP968_05095), as in step 8 of module M00001.
Step 4: 3-Phospho-D-glycerate <=> 3-Phospho-D-glyceroyl phosphate. Reaction R01512 (CP968_25060), as in step 7 of module M00001.
Step 5: 3-Phospho-D-glyceroyl phosphate <=> D-Glyceraldehyde 3-phosphate. Reaction R01061 (CP968_04220, gap), as in step 6 of module M00001.
Step 6: D-Glyceraldehyde 3-phosphate <=> Glycerone phosphate. Reaction R01015 (CP968_25065), as in step 5 of module M00001.
Step 7: Glycerone phosphate + D-Glyceraldehyde 3-phosphate <=> D-Fructose 1,6-bisphosphate. Reaction R01068 (CP968_15835, CP968_28825, CP968_29730), as in step 4 of module M00001.
Step 8: D-Fructose 1,6-bisphosphate <=> D-Fructose 6-phosphate. D-Fructose 1,6-bisphosphate + H2O <=> D-Fructose 6-phosphate + Orthophosphate (R00762, EC 3.1.3.11). Catalysed by fructose-1,6-bisphosphatase II: glpX (CP968_12430).

## C5 isoprenoid biosynthesis, non-mevalonate pathway (module M00096, complete in this genome)
Step 1: D-Glyceraldehyde 3-phosphate + Pyruvate <=> 1-Deoxy-D-xylulose 5-phosphate. Pyruvate + D-Glyceraldehyde 3-phosphate <=> 1-Deoxy-D-xylulose 5-phosphate + CO2 (R05636, EC 2.2.1.7). Catalysed by 1-deoxy-D-xylulose-5-phosphate synthase: dxs (CP968_08310).
Step 2: 1-Deoxy-D-xylulose 5-phosphate <=> 2-C-Methyl-D-erythritol 4-phosphate. 2-C-Methyl-D-erythritol 4-phosphate + NADP+ <=> 1-Deoxy-D-xylulose 5-phosphate + NADPH + H+ (R05688, EC 1.1.1.267). Catalysed by 1-deoxy-D-xylulose-5-phosphate reductoisomerase: CP968_09475.
Step 3: 2-C-Methyl-D-erythritol 4-phosphate <=> 4-(Cytidine 5'-diphospho)-2-C-methyl-D-erythritol. 2-C-Methyl-D-erythritol 4-phosphate + CTP <=> 4-(Cytidine 5'-diphospho)-2-C-methyl-D-erythritol + Diphosphate (R05633, EC 2.7.7.60). Catalysed by 2-C-methyl-D-erythritol 4-phosphate cytidylyltransferase: CP968_18495.
Step 4: 4-(Cytidine 5'-diphospho)-2-C-methyl-D-erythritol <=> 2-Phospho-4-(cytidine 5'-diphospho)-2-C-methyl-D-erythritol. 4-(Cytidine 5'-diphospho)-2-C-methyl-D-erythritol + ATP <=> 2-Phospho-4-(cytidine 5'-diphospho)-2-C-methyl-D-erythritol + ADP (R05634, EC 2.7.1.148). Catalysed by 4-diphosphocytidyl-2-C-methyl-D-erythritol kinase: CP968_19865.
Step 5: 2-Phospho-4-(cytidine 5'-diphospho)-2-C-methyl-D-erythritol <=> 2-C-Methyl-D-erythritol 2,4-cyclodiphosphate. 2-Phospho-4-(cytidine 5'-diphospho)-2-C-methyl-D-erythritol <=> 2-C-Methyl-D-erythritol 2,4-cyclodiphosphate + CMP (R05637, EC 4.6.1.12). Catalysed by 2-C-methyl-D-erythritol 2,4-cyclodiphosphate synthase: CP968_18500.
Step 6: 2-C-Methyl-D-erythritol 2,4-cyclodiphosphate <=> 1-Hydroxy-2-methyl-2-butenyl 4-diphosphate. 2-C-Methyl-D-erythritol 2,4-cyclodiphosphate + 2 Reduced ferredoxin <=> 1-Hydroxy-2-methyl-2-butenyl 4-diphosphate + H2O + 2 Oxidized ferredoxin (R08689, EC 1.17.7.1). Catalysed by (E)-4-hydroxy-3-methylbut-2-enyl-diphosphate synthase: CP968_09465. Alternatively: 1-Hydroxy-2-methyl-2-butenyl 4-diphosphate + H2O + Oxidized flavodoxin <=> 2-C-Methyl-D-erythritol 2,4-cyclodiphosphate + Reduced flavodoxin (R10859, EC 1.17.7.3). Catalysed by (E)-4-hydroxy-3-methylbut-2-enyl-diphosphate synthase: CP968_09465.
Step 7: 1-Hydroxy-2-methyl-2-butenyl 4-diphosphate <=> Isopentenyl diphosphate. 1-Hydroxy-2-methyl-2-butenyl 4-diphosphate + 2 Reduced ferredoxin + 2 H+ <=> Isopentenyl diphosphate + 2 Oxidized ferredoxin + H2O (R05884, EC 1.17.7.4). Catalysed by 4-hydroxy-3-methylbut-2-en-1-yl diphosphate reductase: CP968_12400.
Step 8: Isopentenyl diphosphate <=> Dimethylallyl diphosphate (R01123, EC 5.3.3.2). Catalysed by isopentenyl-diphosphate Delta-isomerase: CP968_06405.

## Heme biosynthesis, bacteria, glutamyl-tRNA => coproporphyrin III => heme (module M00926, complete in this genome)
Step 1: L-Glutamyl-tRNA(Glu) <=> (S)-4-Amino-5-oxopentanoate. Reaction R04109 (CP968_11145, CP968_14840), as in step 2 of module M00121.
Step 2: (S)-4-Amino-5-oxopentanoate <=> 5-Aminolevulinate. Reaction R02272 (hemL), as in step 3 of module M00121.
Step 3: 5-Aminolevulinate <=> Porphobilinogen. Reaction R00036 (hemB), as in step 4 of module M00121.
Step 4: Porphobilinogen <=> Hydroxymethylbilane. Reaction R00084 (CP968_01055, CP968_14835), as in step 5 of module M00121.
Step 5: Hydroxymethylbilane <=> Uroporphyrinogen III. Reaction R03165 (CP968_20600, CP968_14830), as in step 6 of module M00121.
Step 6: Uroporphyrinogen III <=> Coproporphyrinogen III. Reaction R03197 (hemE), as in step 7 of module M00121.
Step 7: Coproporphyrinogen III <=> Coproporphyrin III. Coproporphyrinogen III + 3 Oxygen <=> Coproporphyrin III + 3 Hydrogen peroxide (R04178, EC 1.3.3.15). Catalysed by protoporphyrinogen/coproporphyrinogen III oxidase: hemG.
Step 8: Coproporphyrin III <=> Fe-coproporphyrin III. Fe-coproporphyrin III + 2 H+ <=> Coproporphyrin III + Fe2+ (R11329, EC 4.99.1.9). Catalysed by protoporphyrin/coproporphyrin ferrochelatase: CP968_08745.
Step 9: Fe-coproporphyrin III <=> Heme. Fe-coproporphyrin III + 2 Hydrogen peroxide <=> Heme + 2 CO2 + 4 H2O (R11522, EC 1.3.98.5). Catalysed by hydrogen peroxide-dependent heme synthase: CP968_08215.

## Deoxyribonucleotide biosynthesis, ADP/GDP/CDP/UDP => dATP/dGTP/dCTP/dUTP (module M00053, complete in this genome)
Step 1: ADP <=> dADP. dADP + Thioredoxin disulfide + H2O <=> Thioredoxin + ADP (R02017, EC 1.17.4.1). Catalysed by ribonucleoside-diphosphate reductase alpha chain: CP968_09000, CP968_11685; ribonucleoside-diphosphate reductase beta chain: CP968_11690.
Step 2: dADP <=> dATP. ATP + dADP <=> ADP + dATP (R01137, EC 2.7.4.6). Catalysed by nucleoside-diphosphate kinase: CP968_22120.
Step 3: New starting compound: GDP <=> dGDP. dGDP + Thioredoxin disulfide + H2O <=> GDP + Thioredoxin (R02019, EC 1.17.4.1). Catalysed by ribonucleoside-diphosphate reductase alpha chain: CP968_09000, CP968_11685; ribonucleoside-diphosphate reductase beta chain: CP968_11690.
Step 4: dGDP <=> dGTP. ATP + dGDP <=> ADP + dGTP (R01857, EC 2.7.4.6). Catalysed by nucleoside-diphosphate kinase: CP968_22120.
Step 5: New starting compound: CDP <=> dCDP. dCDP + Thioredoxin disulfide + H2O <=> Thioredoxin + CDP (R02024, EC 1.17.4.1). Catalysed by ribonucleoside-diphosphate reductase alpha chain: CP968_09000, CP968_11685; ribonucleoside-diphosphate reductase beta chain: CP968_11690.
Step 6: dCDP <=> dCTP. ATP + dCDP <=> ADP + dCTP (R02326, EC 2.7.4.6). Catalysed by nucleoside-diphosphate kinase: CP968_22120.
Step 7: New starting compound: UDP <=> dUDP. dUDP + Thioredoxin disulfide + H2O <=> Thioredoxin + UDP (R02018, EC 1.17.4.1). Catalysed by ribonucleoside-diphosphate reductase alpha chain: CP968_09000, CP968_11685; ribonucleoside-diphosphate reductase beta chain: CP968_11690.
Step 8: dUDP <=> dUTP. ATP + dUDP <=> ADP + dUTP (R02331, EC 2.7.4.6). Catalysed by nucleoside-diphosphate kinase: CP968_22120.

## Siroheme biosynthesis, glutamyl-tRNA => siroheme (module M00846, complete in this genome)
Step 1: L-Glutamyl-tRNA(Glu) <=> (S)-4-Amino-5-oxopentanoate. Reaction R04109 (CP968_11145, CP968_14840), as in step 2 of module M00121.
Step 2: (S)-4-Amino-5-oxopentanoate <=> 5-Aminolevulinate. Reaction R02272 (hemL), as in step 3 of module M00121.
Step 3: 5-Aminolevulinate <=> Porphobilinogen. Reaction R00036 (hemB), as in step 4 of module M00121.
Step 4: Porphobilinogen <=> Hydroxymethylbilane. Reaction R00084 (CP968_01055, CP968_14835), as in step 5 of module M00121.
Step 5: Hydroxymethylbilane <=> Uroporphyrinogen III. Reaction R03165 (CP968_20600, CP968_14830), as in step 6 of module M00121.
Step 6: Uroporphyrinogen III <=> Precorrin 2. 2 S-Adenosyl-L-methionine + Uroporphyrinogen III <=> 2 S-Adenosyl-L-homocysteine + Precorrin 2 (R03194, EC 2.1.1.107). Catalysed by uroporphyrin-III C-methyltransferase / precorrin-2 dehydrogenase / sirohydrochlorin ferrochelatase: cobA (CP968_26785); uroporphyrinogen III methyltransferase / synthase: CP968_14830.
Step 7: Precorrin 2 <=> Sirohydrochlorin. Precorrin 2 + NAD+ <=> Sirohydrochlorin + NADH + H+ (R03947, EC 1.3.1.76). Catalysed by uroporphyrin-III C-methyltransferase / precorrin-2 dehydrogenase / sirohydrochlorin ferrochelatase: cobA.
Step 8: Sirohydrochlorin <=> Siroheme. Siroheme + 2 H+ <=> Fe2+ + Sirohydrochlorin (R02864, EC 4.99.1.4). Catalysed by uroporphyrin-III C-methyltransferase / precorrin-2 dehydrogenase / sirohydrochlorin ferrochelatase: cobA.

## UDP-MurNAc biosynthesis, Fru-6P => UDP-MurNAc (module M00995, complete in this genome)
Step 1: D-Fructose 6-phosphate <=> D-Glucosamine 6-phosphate. L-Glutamine + D-Fructose 6-phosphate <=> L-Glutamate + D-Glucosamine 6-phosphate (R00768, EC 2.6.1.16). Catalysed by glutamine---fructose-6-phosphate transaminase (isomerizing): glmS (CP968_13780), glmS (CP968_21345).
Step 2: D-Glucosamine 6-phosphate <=> alpha-D-Glucosamine 1-phosphate. alpha-D-Glucosamine 1-phosphate <=> D-Glucosamine 6-phosphate (R02060, EC 5.4.2.10). Catalysed by phosphoglucosamine mutase: CP968_13795.
Step 3: alpha-D-Glucosamine 1-phosphate <=> N-Acetyl-alpha-D-glucosamine 1-phosphate. Acetyl-CoA + alpha-D-Glucosamine 1-phosphate <=> CoA + N-Acetyl-alpha-D-glucosamine 1-phosphate (R05332, EC 2.3.1.157). Catalysed by bifunctional UDP-N-acetylglucosamine pyrophosphorylase / glucosamine-1-phosphate N-acetyltransferase: glmU (CP968_19940).
Step 4: N-Acetyl-alpha-D-glucosamine 1-phosphate <=> UDP-N-acetyl-alpha-D-glucosamine. UTP + N-Acetyl-alpha-D-glucosamine 1-phosphate <=> Diphosphate + UDP-N-acetyl-alpha-D-glucosamine (R00416, EC 2.7.7.23). Catalysed by bifunctional UDP-N-acetylglucosamine pyrophosphorylase / glucosamine-1-phosphate N-acetyltransferase: glmU.
Step 5: UDP-N-acetyl-alpha-D-glucosamine <=> UDP-N-acetyl-3-(1-carboxyvinyl)-D-glucosamine. Phosphoenolpyruvate + UDP-N-acetyl-alpha-D-glucosamine <=> UDP-N-acetyl-3-(1-carboxyvinyl)-D-glucosamine + Orthophosphate (R00660, EC 2.5.1.7). Catalysed by UDP-N-acetylglucosamine 1-carboxyvinyltransferase: CP968_07480, CP968_08370, murA (CP968_20635).
Step 6: UDP-N-acetyl-3-(1-carboxyvinyl)-D-glucosamine <=> UDP-N-acetylmuramate. UDP-N-acetylmuramate + NAD+ <=> UDP-N-acetyl-3-(1-carboxyvinyl)-D-glucosamine + NADH + H+ (R03191, EC 1.3.1.98). Catalysed by UDP-N-acetylmuramate dehydrogenase: CP968_14235. Alternatively: UDP-N-acetylmuramate + NADP+ <=> UDP-N-acetyl-3-(1-carboxyvinyl)-D-glucosamine + NADPH + H+ (R03192, EC 1.3.1.98). Catalysed by UDP-N-acetylmuramate dehydrogenase: CP968_14235.

## Tryptophan biosynthesis, chorismate => tryptophan (module M00023, complete in this genome)
Step 1: Chorismate <=> Anthranilate. Chorismate + Ammonia <=> Anthranilate + Pyruvate + H2O (R00985, EC 4.1.3.27). Catalysed by anthranilate synthase component I: CP968_16765, CP968_24475; anthranilate synthase component II: CP968_16760. Alternatively: Chorismate + L-Glutamine <=> Anthranilate + Pyruvate + L-Glutamate (R00986, EC 4.1.3.27). Catalysed by anthranilate synthase component I: CP968_16765, CP968_24475; anthranilate synthase component II: CP968_16760.
Step 2: Anthranilate <=> N-(5-Phospho-D-ribosyl)anthranilate. N-(5-Phospho-D-ribosyl)anthranilate + Diphosphate <=> Anthranilate + 5-Phospho-alpha-D-ribose 1-diphosphate (R01073, EC 2.4.2.18). Catalysed by anthranilate phosphoribosyltransferase: CP968_00530, trpD (CP968_16750), trpD (CP968_23960).
Step 3: N-(5-Phospho-D-ribosyl)anthranilate <=> 1-(2-Carboxyphenylamino)-1-deoxy-D-ribulose 5-phosphate (R03509, EC 5.3.1.24). Catalysed by phosphoribosylanthranilate isomerase: CP968_00510, CP968_18720; phosphoribosyl isomerase A: priA.
Step 4: 1-(2-Carboxyphenylamino)-1-deoxy-D-ribulose 5-phosphate <=> Indoleglycerol phosphate. 1-(2-Carboxyphenylamino)-1-deoxy-D-ribulose 5-phosphate <=> Indoleglycerol phosphate + CO2 + H2O (R03508, EC 4.1.1.48). Catalysed by indole-3-glycerol phosphate synthase: CP968_00505, trpC (CP968_15785), trpC (CP968_16745), trpC (CP968_24495).
Step 5: Indoleglycerol phosphate <=> L-Tryptophan. L-Serine + Indoleglycerol phosphate <=> L-Tryptophan + D-Glyceraldehyde 3-phosphate + H2O (R02722, EC 4.2.1.20). Catalysed by tryptophan synthase alpha chain: trpA (CP968_00525), CP968_24510; tryptophan synthase beta chain: trpB (CP968_24505).

## NAD biosynthesis, aspartate => quinolinate => NAD (module M00115, complete in this genome)
Step 1: L-Aspartate <=> Iminoaspartate. L-Aspartate + Oxygen <=> Iminoaspartate + Hydrogen peroxide (R00481, EC 1.4.3.16). Catalysed by L-aspartate oxidase: CP968_15110.
Step 2: Iminoaspartate <=> Quinolinate. Quinolinate + 2 H2O + Orthophosphate <=> Iminoaspartate + Glycerone phosphate (R04292, EC 2.5.1.72). Catalysed by quinolinate synthase: nadA (CP968_23885).
Step 3: Quinolinate <=> Nicotinate D-ribonucleotide. Nicotinate D-ribonucleotide + Diphosphate + CO2 <=> Quinolinate + 5-Phospho-alpha-D-ribose 1-diphosphate (R03348, EC 2.4.2.19). Catalysed by nicotinate-nucleotide pyrophosphorylase (carboxylating): CP968_15115.
Step 4: Nicotinate D-ribonucleotide <=> Deamino-NAD+. ATP + Nicotinate D-ribonucleotide <=> Diphosphate + Deamino-NAD+ (R03005, EC 2.7.7.1, 2.7.7.18). Catalysed by nicotinate-nucleotide adenylyltransferase: CP968_22250; HTH-type transcriptional regulator, transcriptional repressor of NAD biosynthesis genes: CP968_25775.
Step 5: Deamino-NAD+ <=> NAD+. ATP + Deamino-NAD+ + Ammonia <=> AMP + Diphosphate + NAD+ (R00189, EC 6.3.1.5). Catalysed by NAD+ synthase: CP968_03995. Alternatively: ATP + Deamino-NAD+ + L-Glutamine + H2O <=> AMP + Diphosphate + NAD+ + L-Glutamate (R00257, EC 6.3.5.1). Catalysed by NAD+ synthase (glutamine-hydrolysing): CP968_23490.

## Threonine biosynthesis, aspartate => homoserine => threonine (module M00018, complete in this genome)
Step 1: L-Aspartate <=> 4-Phospho-L-aspartate. Reaction R00480 (CP968_15640), as in step 1 of module M00016.
Step 2: 4-Phospho-L-aspartate <=> L-Aspartate 4-semialdehyde. Reaction R02291 (CP968_15635, CP968_21865), as in step 2 of module M00016.
Step 3: L-Aspartate 4-semialdehyde <=> L-Homoserine. L-Homoserine + NAD+ <=> L-Aspartate 4-semialdehyde + NADH + H+ (R01773, EC 1.1.1.3). Catalysed by homoserine dehydrogenase: CP968_11030. Alternatively: L-Homoserine + NADP+ <=> L-Aspartate 4-semialdehyde + NADPH + H+ (R01775, EC 1.1.1.3). Catalysed by homoserine dehydrogenase: CP968_11030.
Step 4: L-Homoserine <=> O-Phospho-L-homoserine. ATP + L-Homoserine <=> ADP + O-Phospho-L-homoserine (R01771, EC 2.7.1.39). Catalysed by homoserine kinase: CP968_11020.
Step 5: O-Phospho-L-homoserine <=> L-Threonine. O-Phospho-L-homoserine + H2O <=> L-Threonine + Orthophosphate (R01466, EC 4.2.3.1). Catalysed by threonine synthase: CP968_11025, CP968_12340, CP968_18700.

## Lycopene biosynthesis, geranylgeranyl-PP => lycopene (module M00097, complete in this genome)
Step 1: Geranylgeranyl diphosphate <=> Prephytoene diphosphate. 2 Geranylgeranyl diphosphate <=> Diphosphate + Prephytoene diphosphate (R02065, EC 2.5.1.32). Catalysed by 15-cis-phytoene synthase: CP968_03495, hpnD (CP968_06355).
Step 2: Prephytoene diphosphate <=> 15-cis-Phytoene. Prephytoene diphosphate <=> Diphosphate + 15-cis-Phytoene (R04218, EC 2.5.1.32). Catalysed by 15-cis-phytoene synthase: CP968_03495, hpnD.
Step 3: 15-cis-Phytoene <=> 15,9'-dicis-Phytofluene. Reaction R09653. No gene is listed for this step.
Step 4: 15,9'-dicis-Phytofluene <=> 9,15,9'-tricis-zeta-Carotene. Reaction R09654. No gene is listed for this step.
Step 5: 9,15,9'-tricis-zeta-Carotene <=> 9,9'-dicis-zeta-Carotene. Reaction R09655. No gene is listed for this step.
Step 6: 9,9'-dicis-zeta-Carotene <=> 7,9,9'-tricis-Neurosporene. Reaction R09656. No gene is listed for this step.
Step 7: 7,9,9'-tricis-Neurosporene <=> 7,9,7',9'-tetracis-Lycopene. Reaction R09658. No gene is listed for this step.
Step 8: 7,9,7',9'-tetracis-Lycopene <=> Lycopene. Reaction R07512. No gene is listed for this step.
Step 9: From the product of step 2: 15-cis-Phytoene <=> all-trans-Phytofluene. 15-cis-Phytoene + Acceptor <=> all-trans-Phytofluene + Reduced acceptor (R09692, EC 1.3.99.28, 1.3.99.29, 1.3.99.31). Catalysed by phytoene desaturase: crtI (CP968_03500).
Step 10: all-trans-Phytofluene <=> all-trans-zeta-Carotene. all-trans-Phytofluene + Acceptor <=> all-trans-zeta-Carotene + Reduced acceptor (R04787, EC 1.3.99.28, 1.3.99.29, 1.3.99.31). Catalysed by phytoene desaturase: crtI.
Step 11: all-trans-zeta-Carotene <=> all-trans-Neurosporene. all-trans-zeta-Carotene + Reduced acceptor + Oxygen <=> all-trans-Neurosporene + 2 H2O + Acceptor (R04798, EC 1.3.99.26, 1.3.99.28, 1.3.99.31). Catalysed by phytoene desaturase: crtI.
Step 12: all-trans-Neurosporene <=> Lycopene. all-trans-Neurosporene + Reduced acceptor + Oxygen <=> Lycopene + Acceptor + 2 H2O (R04800, EC 1.3.99.26, 1.3.99.31). Catalysed by phytoene desaturase: crtI.

## Purine degradation, xanthine => urea (module M00546, complete in this genome)
Step 1: Xanthine <=> Urate. Xanthine + NAD+ + H2O <=> Urate + NADH + H+ (R02103, EC 1.17.1.4). Catalysed by xanthine dehydrogenase YagR molybdenum-binding subunit: CP968_00225; xanthine dehydrogenase YagS FAD-binding subunit: CP968_00230; xanthine dehydrogenase YagT iron-sulfur-binding subunit: CP968_00235.
Step 2: Urate <=> 5-Hydroxyisourate. Urate + Oxygen + H2O <=> 5-Hydroxyisourate + Hydrogen peroxide (R02106, EC 1.7.3.3). Catalysed by urate oxidase: pucL (CP968_07340), pucL (CP968_16230).
Step 3: 5-Hydroxyisourate <=> 5-Hydroxy-2-oxo-4-ureido-2,5-dihydro-1H-imidazole-5-carboxylate. 5-Hydroxyisourate + H2O <=> 5-Hydroxy-2-oxo-4-ureido-2,5-dihydro-1H-imidazole-5-carboxylate (R06601, EC 3.5.2.17). Catalysed by 5-hydroxyisourate hydrolase: uraH (CP968_07345).
Step 4: 5-Hydroxy-2-oxo-4-ureido-2,5-dihydro-1H-imidazole-5-carboxylate <=> (S)-Allantoin. 5-Hydroxy-2-oxo-4-ureido-2,5-dihydro-1H-imidazole-5-carboxylate <=> (S)-Allantoin + CO2 (R06604, EC 4.1.1.97). Catalysed by 2-oxo-4-hydroxy-4-carboxy-5-ureidoimidazoline decarboxylase: uraD (CP968_07350).
Step 5: (S)-Allantoin <=> Allantoate. (S)-Allantoin + H2O <=> Allantoate (R02425, EC 3.5.2.5). Catalysed by allantoinase: allB (CP968_07280).
Step 6: Allantoate <=> Urea. Allantoate + H2O <=> (S)-Ureidoglycolate + Urea (R02422, EC 3.5.3.4). Catalysed by allantoicase: alc (CP968_07275).

## Pyrimidine deoxyribonucleotide biosynthesis, UDP => dTTP (module M00938, complete in this genome)
Step 1: UDP <=> dUDP. Reaction R02018 (CP968_09000, CP968_11685, CP968_11690), as in step 7 of module M00053.
Step 2: dUDP <=> dUTP. Reaction R02331 (CP968_22120), as in step 8 of module M00053.
Step 3: dUTP <=> dUMP. dUTP + H2O <=> dUMP + Diphosphate (R02100, EC 3.6.1.23). Catalysed by dUTP diphosphatase: CP968_08700.
Step 4: dUMP <=> dTMP. 5,10-Methylenetetrahydrofolate + dUMP + NADPH + H+ <=> Tetrahydrofolate + dTMP + NADP+ (R06613, EC 2.1.1.148). Catalysed by thymidylate synthase (FAD): CP968_09300.
Step 5: dTMP <=> dTDP. ATP + dTMP <=> ADP + dTDP (R02094, EC 2.7.4.9). Catalysed by dTMP kinase: CP968_15380.
Step 6: dTDP <=> dTTP. ATP + dTDP <=> ADP + dTTP (R02093, EC 2.7.4.6). Catalysed by nucleoside-diphosphate kinase: CP968_22120.

## Adenine ribonucleotide degradation, AMP => Urate (module M00958, complete in this genome)
Step 1: AMP <=> IMP. Reaction R00181. No gene is listed for this step.
Step 2: IMP <=> Inosine. IMP + H2O <=> Inosine + Orthophosphate (R01126, EC 3.1.3.5). Catalysed by 5'-nucleotidase: CP968_18260; 5'-nucleotidase: CP968_21135; 5'-nucleotidase / UDP-sugar diphosphatase: CP968_07485.
Step 3: From the substrate of step 1: AMP <=> Adenosine. AMP + H2O <=> Adenosine + Orthophosphate (R00183, EC 3.1.3.5). Catalysed by 5'-nucleotidase: CP968_18260; 5'-nucleotidase: CP968_21135; 5'-nucleotidase / UDP-sugar diphosphatase: CP968_07485.
Step 4: Adenosine <=> Inosine. Adenosine + H2O <=> Inosine + Ammonia (R01560, EC 3.5.4.4). Catalysed by adenosine deaminase: CP968_13120, CP968_14225; purine-nucleoside/S-methyl-5'-thioadenosine phosphorylase / adenosine deaminase: pgeF (CP968_24280).
Step 5: Inosine <=> Hypoxanthine. Inosine + Orthophosphate <=> Hypoxanthine + alpha-D-Ribose 1-phosphate (R01863, EC 2.4.2.1). Catalysed by purine-nucleoside phosphorylase: CP968_13035; purine-nucleoside/S-methyl-5'-thioadenosine phosphorylase / adenosine deaminase: pgeF.
Step 6: Hypoxanthine <=> Xanthine. Hypoxanthine + NAD+ + H2O <=> Xanthine + NADH + H+ (R01768, EC 1.17.1.4). Catalysed by xanthine dehydrogenase YagR molybdenum-binding subunit: CP968_00225; xanthine dehydrogenase YagS FAD-binding subunit: CP968_00230; xanthine dehydrogenase YagT iron-sulfur-binding subunit: CP968_00235.
Step 7: Xanthine <=> Urate. Reaction R02103 (CP968_00225, CP968_00230, CP968_00235), as in step 1 of module M00546.

## Menaquinone biosynthesis, futalosine pathway (module M00930, complete in this genome)
Step 1: Chorismate <=> 3-[(1-Carboxyvinyl)oxy]benzoate. Chorismate <=> 3-[(1-Carboxyvinyl)oxy]benzoate + H2O (R10666, EC 4.2.1.151). Catalysed by chorismate dehydratase: CP968_14570.
Step 2: 3-[(1-Carboxyvinyl)oxy]benzoate <=> 6-Amino-6-deoxyfutalosine. S-Adenosyl-L-methionine + 3-[(1-Carboxyvinyl)oxy]benzoate + H2O <=> 6-Amino-6-deoxyfutalosine + L-Methionine + HCO3- (R10667, EC 2.5.1.120). Catalysed by aminodeoxyfutalosine synthase: mqnE (CP968_14640).
Step 3: 6-Amino-6-deoxyfutalosine <=> Futalosine. 6-Amino-6-deoxyfutalosine + H2O <=> Futalosine + Ammonia (R10695, EC 3.5.4.40). Catalysed by aminodeoxyfutalosine deaminase: CP968_09565.
Step 4: Futalosine <=> Dehypoxanthine futalosine. Futalosine + H2O <=> Dehypoxanthine futalosine + Hypoxanthine (R08587, EC 3.2.2.26). Catalysed by futalosine hydrolase: CP968_18845.
Step 5: Dehypoxanthine futalosine <=> Cyclic dehypoxanthine futalosine. Dehypoxanthine futalosine + S-Adenosyl-L-methionine <=> Cyclic dehypoxanthine futalosine + 5'-Deoxyadenosine + L-Methionine (R08588, EC 1.21.98.1). Catalysed by cyclic dehypoxanthinyl futalosine synthase: mqnC (CP968_14565).
Step 6: Cyclic dehypoxanthine futalosine <=> 1,4-Dihydroxy-6-naphthoate. Cyclic dehypoxanthine futalosine <=> 1,4-Dihydroxy-6-naphthoate + Glycerone (R08589, EC 4.1.99.29). Catalysed by 5,8-dihydroxy-2-naphthoate synthase: CP968_18840.

## Ornithine-ammonia cycle (module M00978, complete in this genome)
Step 1: Ammonia <=> L-Glutamine. ATP + L-Glutamate + Ammonia <=> ADP + Orthophosphate + L-Glutamine (R00253, EC 6.3.1.2). Catalysed by glutamine synthetase: CP968_23535, CP968_23670, glnA (CP968_23740), CP968_26515.
Step 2: L-Glutamine <=> Carbamoyl phosphate. 2 ATP + L-Glutamine + HCO3- + H2O <=> 2 ADP + Orthophosphate + L-Glutamate + Carbamoyl phosphate (R00575, EC 6.3.5.5). Catalysed by carbamoyl-phosphate synthase large subunit: CP968_27190; carbamoyl-phosphate synthase small subunit: CP968_27185.
Step 3: Carbamoyl phosphate <=> L-Citrulline. Carbamoyl phosphate + L-Ornithine <=> Orthophosphate + L-Citrulline (R01398, EC 2.1.3.3). Catalysed by ornithine carbamoyltransferase: argF (CP968_08555).
Step 4: L-Citrulline <=> N-(L-Arginino)succinate. ATP + L-Citrulline + L-Aspartate <=> AMP + Diphosphate + N-(L-Arginino)succinate (R01954, EC 6.3.4.5). Catalysed by argininosuccinate synthase: CP968_26690.
Step 5: N-(L-Arginino)succinate <=> L-Arginine. N-(L-Arginino)succinate <=> Fumarate + L-Arginine (R01086, EC 4.3.2.1). Catalysed by argininosuccinate lyase: CP968_04445, argH (CP968_16785), argH (CP968_26695).
Step 6: L-Arginine <=> CO2 + Ammonia. L-Arginine + 2 H2O <=> L-Ornithine + CO2 + 2 Ammonia (R13308, EC 3.5.3.27). Catalysed by arginine dihydrolase: CP968_23350.

## Ornithine biosynthesis, glutamate => ornithine (module M00028, complete in this genome)
Step 1: L-Glutamate <=> N-Acetyl-L-glutamate. Acetyl-CoA + L-Glutamate <=> CoA + N-Acetyl-L-glutamate (R00259, EC 2.3.1.1). Catalysed by amino-acid N-acetyltransferase: CP968_15075; glutamate N-acetyltransferase / amino-acid N-acetyltransferase: argJ (CP968_26660); N-acetylglutamate synthase: CP968_12170.
Step 2: N-Acetyl-L-glutamate <=> N-Acetyl-L-glutamate 5-phosphate. ATP + N-Acetyl-L-glutamate <=> ADP + N-Acetyl-L-glutamate 5-phosphate (R02649, EC 2.7.2.8). Catalysed by acetylglutamate kinase: argB (CP968_04600), argB (CP968_26665).
Step 3: N-Acetyl-L-glutamate 5-phosphate <=> N-Acetyl-L-glutamate 5-semialdehyde. N-Acetyl-L-glutamate 5-semialdehyde + Orthophosphate + NADP+ <=> N-Acetyl-L-glutamate 5-phosphate + NADPH + H+ (R03443, EC 1.2.1.38). Catalysed by N-acetyl-gamma-glutamyl-phosphate reductase: CP968_26655.
Step 4: N-Acetyl-L-glutamate 5-semialdehyde <=> N-Acetylornithine. N-Acetylornithine + 2-Oxoglutarate <=> N-Acetyl-L-glutamate 5-semialdehyde + L-Glutamate (R02283, EC 2.6.1.11). Catalysed by acetylornithine/N-succinyldiaminopimelate aminotransferase: CP968_26670.
Step 5: N-Acetylornithine <=> L-Ornithine. N-Acetylornithine + L-Glutamate <=> L-Ornithine + N-Acetyl-L-glutamate (R02282, EC 2.3.1.35). Catalysed by glutamate N-acetyltransferase / amino-acid N-acetyltransferase: argJ.

## Guanine ribonucleotide biosynthesis, IMP => GDP,GTP (module M00050, complete in this genome)
Step 1: IMP <=> Xanthosine 5'-phosphate. IMP + NAD+ + H2O <=> Xanthosine 5'-phosphate + NADH + H+ (R01130, EC 1.1.1.205). Catalysed by IMP dehydrogenase: CP968_13645, guaB (CP968_13650).
Step 2: Xanthosine 5'-phosphate <=> GMP. ATP + Xanthosine 5'-phosphate + Ammonia <=> AMP + Diphosphate + GMP (R01230, EC 6.3.5.2). Catalysed by GMP synthase (glutamine-hydrolysing): CP968_13595. Alternatively: ATP + Xanthosine 5'-phosphate + L-Glutamine + H2O <=> AMP + Diphosphate + GMP + L-Glutamate (R01231, EC 6.3.5.2). Catalysed by GMP synthase (glutamine-hydrolysing): CP968_13595.
Step 3: GMP <=> GDP. ATP + GMP <=> ADP + GDP (R00332, EC 2.7.4.8). Catalysed by guanylate kinase: CP968_27210.
Step 4: GDP <=> GTP. ATP + GDP <=> ADP + GTP (R00330, EC 2.7.4.6). Catalysed by nucleoside-diphosphate kinase: CP968_22120.

## Pyrimidine ribonucleotide biosynthesis, UMP => UDP/UTP,CDP/CTP (module M00052, complete in this genome)
Step 1: UMP <=> UDP. ATP + UMP <=> ADP + UDP (R00158, EC 2.7.4.22). Catalysed by uridylate kinase: CP968_09665.
Step 2: UDP <=> UTP. ATP + UDP <=> ADP + UTP (R00156, EC 2.7.4.6). Catalysed by nucleoside-diphosphate kinase: CP968_22120.
Step 3: UTP <=> CTP. ATP + UTP + Ammonia <=> ADP + Orthophosphate + CTP (R00571, EC 6.3.4.2). Catalysed by CTP synthase: CP968_25725, CP968_31275. Alternatively: ATP + UTP + L-Glutamine + H2O <=> ADP + Orthophosphate + CTP + L-Glutamate (R00573, EC 6.3.4.2). Catalysed by CTP synthase: CP968_25725, CP968_31275.
Step 4: CTP <=> CDP. ATP + CDP <=> ADP + CTP (R00570, EC 2.7.4.6). Catalysed by nucleoside-diphosphate kinase: CP968_22120.

## Ectoine biosynthesis, aspartate => ectoine (module M00033, complete in this genome)
Step 1: L-Aspartate <=> 4-Phospho-L-aspartate. Reaction R00480 (CP968_15640), as in step 1 of module M00016.
Step 2: 4-Phospho-L-aspartate <=> L-Aspartate 4-semialdehyde. Reaction R02291 (CP968_15635, CP968_21865), as in step 2 of module M00016.
Step 3: L-Aspartate 4-semialdehyde <=> L-2,4-Diaminobutanoate. L-Glutamate + L-Aspartate 4-semialdehyde <=> 2-Oxoglutarate + L-2,4-Diaminobutanoate (R06977, EC 2.6.1.76). Catalysed by diaminobutyrate-2-oxoglutarate transaminase: CP968_09030, ectB (CP968_31750).
Step 4: L-2,4-Diaminobutanoate <=> N(gamma)-Acetyldiaminobutyrate. L-2,4-Diaminobutanoate + Acetyl-CoA <=> N(gamma)-Acetyldiaminobutyrate + CoA (R06978, EC 2.3.1.178). Catalysed by L-2,4-diaminobutyric acid acetyltransferase: ectA (CP968_31745).
Step 5: N(gamma)-Acetyldiaminobutyrate <=> Ectoine. N(gamma)-Acetyldiaminobutyrate <=> H2O + Ectoine (R06979, EC 4.2.1.108). Catalysed by L-ectoine synthase: CP968_00520, CP968_31755.

## Pantothenate biosynthesis, valine/L-aspartate => pantothenate (module M00119, complete in this genome)
Step 1: L-Valine <=> 3-Methyl-2-oxobutanoic acid. Reaction R01214 (CP968_10120, CP968_26845), as in step 5 of module M00019.
Step 2: 3-Methyl-2-oxobutanoic acid <=> 2-Dehydropantoate. 5,10-Methylenetetrahydrofolate + 3-Methyl-2-oxobutanoic acid + H2O <=> Tetrahydrofolate + 2-Dehydropantoate (R01226, EC 2.1.2.11). Catalysed by 3-methyl-2-oxobutanoate hydroxymethyltransferase: panB (CP968_23480).
Step 3: 2-Dehydropantoate <=> (R)-Pantoate. (R)-Pantoate + NADP+ <=> 2-Dehydropantoate + NADPH + H+ (R02472, EC 1.1.1.169). Catalysed by 2-dehydropantoate 2-reductase: CP968_08035.
Step 4: New starting compound: L-Aspartate <=> beta-Alanine. L-Aspartate <=> beta-Alanine + CO2 (R00489, EC 4.1.1.11, 4.1.1.15). Catalysed by aspartate 1-decarboxylase: CP968_05605, CP968_30920; glutamate decarboxylase: CP968_03785.
Step 5: (R)-Pantoate + beta-Alanine <=> Pantothenate. ATP + (R)-Pantoate + beta-Alanine <=> AMP + Diphosphate + Pantothenate (R02473, EC 6.3.2.1). Catalysed by pantoate--beta-alanine ligase: CP968_15105.

## Coenzyme A biosynthesis, pantothenate => CoA (module M00120, complete in this genome)
Step 1: Pantothenate <=> D-4'-Phosphopantothenate. ATP + Pantothenate <=> ADP + D-4'-Phosphopantothenate (R03018, EC 2.7.1.33). Catalysed by type I pantothenate kinase: CP968_13785; type III pantothenate kinase: CP968_15120.
Step 2: D-4'-Phosphopantothenate <=> (R)-4'-Phosphopantothenoyl-L-cysteine. CTP + D-4'-Phosphopantothenate + L-Cysteine <=> CMP + Diphosphate + (R)-4'-Phosphopantothenoyl-L-cysteine (R04231, EC 6.3.2.5). Catalysed by phosphopantothenoylcysteine decarboxylase / phosphopantothenate---cysteine ligase: coaBC (CP968_27220).
Step 3: (R)-4'-Phosphopantothenoyl-L-cysteine <=> Pantetheine 4'-phosphate. (R)-4'-Phosphopantothenoyl-L-cysteine <=> Pantetheine 4'-phosphate + CO2 (R03269, EC 4.1.1.36). Catalysed by phosphopantothenoylcysteine decarboxylase / phosphopantothenate---cysteine ligase: coaBC.
Step 4: Pantetheine 4'-phosphate <=> Dephospho-CoA. ATP + Pantetheine 4'-phosphate <=> Diphosphate + Dephospho-CoA (R03035, EC 2.7.7.3). Catalysed by pantetheine-phosphate adenylyltransferase: CP968_09895.
Step 5: Dephospho-CoA <=> CoA. ATP + Dephospho-CoA <=> ADP + CoA (R00130, EC 2.7.1.24). Catalysed by dephospho-CoA kinase: CP968_24875.

## Biotin biosynthesis, pimeloyl-ACP/CoA => biotin (module M00123, complete in this genome)
Step 1: Pimeloyl-[acyl-carrier protein] <=> 8-Amino-7-oxononanoate. Pimeloyl-[acyl-carrier protein] + L-Alanine <=> 8-Amino-7-oxononanoate + Acyl-carrier protein + CO2 (R10124, EC 2.3.1.47). Catalysed by 8-amino-7-oxononanoate synthase: CP968_00560, CP968_28310.
Step 2: New starting compound: Pimeloyl-CoA <=> 8-Amino-7-oxononanoate. Pimeloyl-CoA + L-Alanine <=> 8-Amino-7-oxononanoate + CoA + CO2 (R03210, EC 2.3.1.47). Catalysed by 8-amino-7-oxononanoate synthase: CP968_00560, CP968_28310.
Step 3: 8-Amino-7-oxononanoate <=> 7,8-Diaminononanoate. S-Adenosyl-L-methionine + 8-Amino-7-oxononanoate <=> S-Adenosyl-4-methylthio-2-oxobutanoate + 7,8-Diaminononanoate (R03231, EC 2.6.1.62). Catalysed by adenosylmethionine---8-amino-7-oxononanoate aminotransferase: CP968_28300.
